# Biosynthesis of amino acids - Burkholderia pseudomallei MSHR346
KEGG pathway bpr01230
Organism: Burkholderia pseudomallei MSHR346 (Prokaryotes > Bacteria > Betaproteobacteria > Burkholderia)
Genes are placed on KEGG's reference pathway by orthology. The organism may not use every step.
Class: Pathway map

This map presents a modular architecture of the biosynthesis pathways of twenty amino acids, which may be viewed as consisting of the core part and its extensions. The core part is the KEGG module for conversion of three-carbon compounds from glyceraldehyde-3P to pyruvate, together with the pathways around serine and glycine. This KEGG module is the most conserved one in the KEGG MODULE database and is found in almost all the completely sequenced genomes. The extensions are the pathways containing the reaction modules RM001, RM033, RM032, and RM002 for biosynthesis of branched-chain amino acids (left) and basic amino acids (bottom), and the pathways for biosynthesis of histidine and aromatic amino acids (top right). It is interesting to note that the so-called essential amino acids that cannot be synthesized in human and other organisms generally appear in these extensions. Furthermore, the bottom extension of basic amino acids appears to be most divergent containing multiple pathways for lysine biosynthesis and multiple gene sets for arginine biosynthesis.

## Valine/isoleucine biosynthesis, pyruvate => valine / 2-oxobutanoate => isoleucine (module M00019, complete in this genome)
1. Pyruvate => (S)-2-Acetolactate. (S)-2-Acetolactate + CO2 <=> 2 Pyruvate (R00226, EC 2.2.1.6). Catalysed by acetolactate synthase I/II/III large subunit: ilvB (GBP346_A1297), GBP346_A4105, GBP346_B0570, GBP346_B1991, GBP346_B3233; acetolactate synthase I/III small subunit: ilvN (GBP346_A1298).
2. (S)-2-Acetolactate <=> 3-Hydroxy-3-methyl-2-oxobutanoic acid (R05071, EC 1.1.1.86). Catalysed by ketol-acid reductoisomerase: ilvC_1 (GBP346_A1299), ilvC_2 (GBP346_B3103).
3. 3-Hydroxy-3-methyl-2-oxobutanoic acid => (R)-2,3-Dihydroxy-3-methylbutanoate. (R)-2,3-Dihydroxy-3-methylbutanoate + NADP+ <=> 3-Hydroxy-3-methyl-2-oxobutanoic acid + NADPH + H+ (R04440, EC 1.1.1.86). Catalysed by ketol-acid reductoisomerase: ilvC_1, ilvC_2.
- Alternative to steps 2-3: (S)-2-Acetolactate => (R)-2,3-Dihydroxy-3-methylbutanoate. (R)-2,3-Dihydroxy-3-methylbutanoate + NADP+ <=> (S)-2-Acetolactate + NADPH + H+ (R04439, EC 1.1.1.86). Catalysed by ketol-acid reductoisomerase: ilvC_1, ilvC_2.
4. (R)-2,3-Dihydroxy-3-methylbutanoate => 3-Methyl-2-oxobutanoic acid. (R)-2,3-Dihydroxy-3-methylbutanoate <=> 3-Methyl-2-oxobutanoic acid + H2O (R04441, EC 4.2.1.9). Catalysed by dihydroxy-acid dehydratase: ilvD (GBP346_A1014).
5. 3-Methyl-2-oxobutanoic acid <=> L-Valine. L-Valine + 2-Oxoglutarate <=> 3-Methyl-2-oxobutanoic acid + L-Glutamate (R01214, EC 2.6.1.42). Catalysed by branched-chain amino acid aminotransferase: ilvE_1 (GBP346_A0757), ilvE_2 (GBP346_B1897).
6. New starting compound: 2-Oxobutanoate => (S)-2-Aceto-2-hydroxybutanoate. Pyruvate + 2-Oxobutanoate <=> (S)-2-Aceto-2-hydroxybutanoate + CO2 (R08648, EC 2.2.1.6). Catalysed by acetolactate synthase I/II/III large subunit: ilvB, GBP346_A4105, GBP346_B0570, GBP346_B1991, GBP346_B3233; acetolactate synthase I/III small subunit: ilvN.
7. (S)-2-Aceto-2-hydroxybutanoate <=> (R)-3-Hydroxy-3-methyl-2-oxopentanoate (R05069, EC 1.1.1.86). Catalysed by ketol-acid reductoisomerase: ilvC_1, ilvC_2.
8. (R)-3-Hydroxy-3-methyl-2-oxopentanoate => (R)-2,3-Dihydroxy-3-methylpentanoate. (R)-2,3-Dihydroxy-3-methylpentanoate + NADP+ <=> (R)-3-Hydroxy-3-methyl-2-oxopentanoate + NADPH + H+ (R05068, EC 1.1.1.86). Catalysed by ketol-acid reductoisomerase: ilvC_1, ilvC_2.
9. (R)-2,3-Dihydroxy-3-methylpentanoate => (S)-3-Methyl-2-oxopentanoic acid. (R)-2,3-Dihydroxy-3-methylpentanoate <=> (S)-3-Methyl-2-oxopentanoic acid + H2O (R05070, EC 4.2.1.9). Catalysed by dihydroxy-acid dehydratase: ilvD.
10. (S)-3-Methyl-2-oxopentanoic acid <=> L-Isoleucine. L-Isoleucine + 2-Oxoglutarate <=> (S)-3-Methyl-2-oxopentanoic acid + L-Glutamate (R02199, EC 2.6.1.42). Catalysed by branched-chain amino acid aminotransferase: ilvE_1, ilvE_2.

## Lysine biosynthesis, succinyl-DAP pathway, aspartate => lysine (module M00016, complete in this genome)
1. L-Aspartate => 4-Phospho-L-aspartate. ATP + L-Aspartate <=> ADP + 4-Phospho-L-aspartate (R00480, EC 2.7.2.4). Catalysed by aspartate kinase: GBP346_A2661.
2. 4-Phospho-L-aspartate => L-Aspartate 4-semialdehyde. L-Aspartate 4-semialdehyde + Orthophosphate + NADP+ <=> 4-Phospho-L-aspartate + NADPH + H+ (R02291, EC 1.2.1.11). Catalysed by aspartate-semialdehyde dehydrogenase: asd (GBP346_B1728).
3. L-Aspartate 4-semialdehyde => (2S,4S)-4-Hydroxy-2,3,4,5-tetrahydrodipicolinate. L-Aspartate 4-semialdehyde + Pyruvate <=> (2S,4S)-4-Hydroxy-2,3,4,5-tetrahydrodipicolinate + H2O (R10147, EC 4.3.3.7). Catalysed by 4-hydroxy-tetrahydrodipicolinate synthase: dapA_1 (GBP346_A0289), GBP346_A0928, dapA_2 (GBP346_A2743).
4. (2S,4S)-4-Hydroxy-2,3,4,5-tetrahydrodipicolinate => 2,3,4,5-Tetrahydrodipicolinate. 2,3,4,5-Tetrahydrodipicolinate + NAD+ + H2O <=> (2S,4S)-4-Hydroxy-2,3,4,5-tetrahydrodipicolinate + NADH + H+ (R04198, EC 1.17.1.8). Catalysed by 4-hydroxy-tetrahydrodipicolinate reductase: dapB (GBP346_A3598). Alternatively: 2,3,4,5-Tetrahydrodipicolinate + NADP+ + H2O <=> (2S,4S)-4-Hydroxy-2,3,4,5-tetrahydrodipicolinate + NADPH + H+ (R04199, EC 1.17.1.8). Catalysed by 4-hydroxy-tetrahydrodipicolinate reductase: dapB.
5. 2,3,4,5-Tetrahydrodipicolinate => N-Succinyl-2-L-amino-6-oxoheptanedioate. Succinyl-CoA + 2,3,4,5-Tetrahydrodipicolinate + H2O <=> CoA + N-Succinyl-2-L-amino-6-oxoheptanedioate (R04365, EC 2.3.1.117). Catalysed by 2,3,4,5-tetrahydropyridine-2,6-dicarboxylate N-succinyltransferase: dapD (GBP346_A2574).
6. N-Succinyl-2-L-amino-6-oxoheptanedioate => N-Succinyl-LL-2,6-diaminoheptanedioate. N-Succinyl-LL-2,6-diaminoheptanedioate + 2-Oxoglutarate <=> N-Succinyl-2-L-amino-6-oxoheptanedioate + L-Glutamate (R04475, EC 2.6.1.17). Catalysed by acetylornithine/N-succinyldiaminopimelate aminotransferase: GBP346_A0918; N-succinyldiaminopimelate aminotransferase: dapC (GBP346_A2573).
7. N-Succinyl-LL-2,6-diaminoheptanedioate => LL-2,6-Diaminoheptanedioate. N-Succinyl-LL-2,6-diaminoheptanedioate + H2O <=> Succinate + LL-2,6-Diaminoheptanedioate (R02734, EC 3.5.1.18). Catalysed by succinyl-diaminopimelate desuccinylase: dapE (GBP346_A2576).
8. LL-2,6-Diaminoheptanedioate <=> meso-2,6-Diaminoheptanedioate (R02735, EC 5.1.1.7). Catalysed by diaminopimelate epimerase: dapF (GBP346_A0111).
9. meso-2,6-Diaminoheptanedioate => L-Lysine. meso-2,6-Diaminoheptanedioate <=> L-Lysine + CO2 (R00451, EC 4.1.1.20). Catalysed by diaminopimelate decarboxylase: GBP346_A0453, lysA (GBP346_A3893), GBP346_B3101.

## Histidine biosynthesis, PRPP => histidine (module M00026, complete in this genome)
1. 5-Phospho-alpha-D-ribose 1-diphosphate => 1-(5-Phospho-D-ribosyl)-ATP. 1-(5-Phospho-D-ribosyl)-ATP + Diphosphate <=> ATP + 5-Phospho-alpha-D-ribose 1-diphosphate (R01071, EC 2.4.2.17). Catalysed by ATP phosphoribosyltransferase: hisG (GBP346_A3852); ATP phosphoribosyltransferase regulatory subunit: hisZ (GBP346_A2287).
2. 1-(5-Phospho-D-ribosyl)-ATP => Phosphoribosyl-AMP. 1-(5-Phospho-D-ribosyl)-ATP + H2O <=> Phosphoribosyl-AMP + Diphosphate (R04035, EC 3.6.1.31). Catalysed by phosphoribosyl-ATP pyrophosphohydrolase: hisE (GBP346_A3843).
3. Phosphoribosyl-AMP => 5-(5-Phospho-D-ribosylaminoformimino)-1-(5-phosphoribosyl)-imidazole-4-carboxamide. Phosphoribosyl-AMP + H2O <=> 5-(5-Phospho-D-ribosylaminoformimino)-1-(5-phosphoribosyl)-imidazole-4-carboxamide (R04037, EC 3.5.4.19). Catalysed by phosphoribosyl-AMP cyclohydrolase: hisI (GBP346_A3844).
4. 5-(5-Phospho-D-ribosylaminoformimino)-1-(5-phosphoribosyl)-imidazole-4-carboxamide <=> N-(5'-Phospho-D-1'-ribulosylformimino)-5-amino-1-(5''-phospho-D-ribosyl)-4-imidazolecarboxamide (R04640, EC 5.3.1.16). Catalysed by phosphoribosylformimino-5-aminoimidazole carboxamide ribotide isomerase: hisA (GBP346_A3846).
5. N-(5'-Phospho-D-1'-ribulosylformimino)-5-amino-1-(5''-phospho-D-ribosyl)-4-imidazolecarboxamide => D-erythro-1-(Imidazol-4-yl)glycerol 3-phosphate. N-(5'-Phospho-D-1'-ribulosylformimino)-5-amino-1-(5''-phospho-D-ribosyl)-4-imidazolecarboxamide + L-Glutamine <=> D-erythro-1-(Imidazol-4-yl)glycerol 3-phosphate + 1-(5'-Phosphoribosyl)-5-amino-4-imidazolecarboxamide + L-Glutamate (R04558, EC 4.3.2.10). Catalysed by imidazole glycerol-phosphate synthase subunit HisF: hisF (GBP346_A3845); imidazole glycerol-phosphate synthase subunit HisH: hisH (GBP346_A3847).
6. D-erythro-1-(Imidazol-4-yl)glycerol 3-phosphate => 3-(Imidazol-4-yl)-2-oxopropyl phosphate. D-erythro-1-(Imidazol-4-yl)glycerol 3-phosphate <=> 3-(Imidazol-4-yl)-2-oxopropyl phosphate + H2O (R03457, EC 4.2.1.19). Catalysed by imidazoleglycerol-phosphate dehydratase: hisB (GBP346_A3849).
7. 3-(Imidazol-4-yl)-2-oxopropyl phosphate => L-Histidinol phosphate. L-Histidinol phosphate + 2-Oxoglutarate <=> 3-(Imidazol-4-yl)-2-oxopropyl phosphate + L-Glutamate (R03243, EC 2.6.1.9). Catalysed by histidinol-phosphate aminotransferase: hisC_1 (GBP346_A0493), GBP346_A2039, hisC_2 (GBP346_A3850), GBP346_B0303.
8. L-Histidinol phosphate => L-Histidinol. L-Histidinol phosphate + H2O <=> L-Histidinol + Orthophosphate (R03013, EC 3.1.3.15). Catalysed by histidinol-phosphatase: GBP346_A3448.
9. L-Histidinol => L-Histidinal. L-Histidinol + NAD+ <=> L-Histidinal + NADH + H+ (R03012, EC 1.1.1.23). Catalysed by histidinol dehydrogenase: hisD (GBP346_A3851).
10. L-Histidinal => L-Histidine. L-Histidinal + H2O + NAD+ <=> L-Histidine + NADH + H+ (R01163, EC 1.1.1.23). Catalysed by histidinol dehydrogenase: hisD.

## Shikimate pathway, phosphoenolpyruvate + erythrose-4P => chorismate (module M00022, complete in this genome)
1. Phosphoenolpyruvate + D-Erythrose 4-phosphate => 2-Dehydro-3-deoxy-D-arabino-heptonate 7-phosphate. Phosphoenolpyruvate + D-Erythrose 4-phosphate + H2O <=> 2-Dehydro-3-deoxy-D-arabino-heptonate 7-phosphate + Orthophosphate (R01826, EC 2.5.1.54). Catalysed by 3-deoxy-7-phosphoheptulonate synthase: GBP346_A3470, GBP346_B1081.
2. 2-Dehydro-3-deoxy-D-arabino-heptonate 7-phosphate => 3-Dehydroquinate. 2-Dehydro-3-deoxy-D-arabino-heptonate 7-phosphate <=> 3-Dehydroquinate + Orthophosphate (R03083, EC 4.2.3.4). Catalysed by 3-dehydroquinate synthase: aroB (GBP346_A3884).
3. 3-Dehydroquinate => 3-Dehydroshikimate. 3-Dehydroquinate <=> 3-Dehydroshikimate + H2O (R03084, EC 4.2.1.10). Catalysed by 3-dehydroquinate dehydratase II: aroQ_1 (GBP346_A3647), aroQ_2 (GBP346_B3155).
4. 3-Dehydroshikimate => Shikimate. Shikimate + NADP+ <=> 3-Dehydroshikimate + NADPH + H+ (R02413, EC 1.1.1.25). Catalysed by shikimate dehydrogenase: aroE (GBP346_A3640).
5. Shikimate => Shikimate 3-phosphate. ATP + Shikimate <=> ADP + Shikimate 3-phosphate (R02412, EC 2.7.1.71). Catalysed by shikimate kinase: aroK_2 (GBP346_A3885).
6. Shikimate 3-phosphate => 5-O-(1-Carboxyvinyl)-3-phosphoshikimate. Phosphoenolpyruvate + Shikimate 3-phosphate <=> Orthophosphate + 5-O-(1-Carboxyvinyl)-3-phosphoshikimate (R03460, EC 2.5.1.19). Catalysed by 3-phosphoshikimate 1-carboxyvinyltransferase: GBP346_A0650, GBP346_A0651, aroA (GBP346_A3064).
7. 5-O-(1-Carboxyvinyl)-3-phosphoshikimate => Chorismate. 5-O-(1-Carboxyvinyl)-3-phosphoshikimate <=> Chorismate + Orthophosphate (R01714, EC 4.2.3.5). Catalysed by chorismate synthase: aroC (GBP346_A1735).

## Tryptophan biosynthesis, chorismate => tryptophan (module M00023, complete in this genome)
1. Chorismate => Anthranilate. Chorismate + Ammonia <=> Anthranilate + Pyruvate + H2O (R00985, EC 4.1.3.27). Catalysed by anthranilate synthase component I: trpE (GBP346_A3730); anthranilate synthase component II: GBP346_A3731. Alternatively: Chorismate + L-Glutamine <=> Anthranilate + Pyruvate + L-Glutamate (R00986, EC 4.1.3.27). Catalysed by anthranilate synthase component I: trpE; anthranilate synthase component II: GBP346_A3731.
2. Anthranilate => N-(5-Phospho-D-ribosyl)anthranilate. N-(5-Phospho-D-ribosyl)anthranilate + Diphosphate <=> Anthranilate + 5-Phospho-alpha-D-ribose 1-diphosphate (R01073, EC 2.4.2.18). Catalysed by anthranilate phosphoribosyltransferase: trpD (GBP346_A3732).
3. N-(5-Phospho-D-ribosyl)anthranilate <=> 1-(2-Carboxyphenylamino)-1-deoxy-D-ribulose 5-phosphate (R03509, EC 5.3.1.24). Catalysed by phosphoribosylanthranilate isomerase: trpF (GBP346_B1725).
4. 1-(2-Carboxyphenylamino)-1-deoxy-D-ribulose 5-phosphate => Indoleglycerol phosphate. 1-(2-Carboxyphenylamino)-1-deoxy-D-ribulose 5-phosphate <=> Indoleglycerol phosphate + CO2 + H2O (R03508, EC 4.1.1.48). Catalysed by indole-3-glycerol phosphate synthase: trpC (GBP346_A3733).
5. Indoleglycerol phosphate => L-Tryptophan. L-Serine + Indoleglycerol phosphate <=> L-Tryptophan + D-Glyceraldehyde 3-phosphate + H2O (R02722, EC 4.2.1.20). Catalysed by tryptophan synthase alpha chain: trpA (GBP346_B1722); tryptophan synthase beta chain: trpB (GBP346_B1724).

## Ornithine biosynthesis, glutamate => ornithine (module M00028, complete in this genome)
1. L-Glutamate => N-Acetyl-L-glutamate. Acetyl-CoA + L-Glutamate <=> CoA + N-Acetyl-L-glutamate (R00259, EC 2.3.1.1). Catalysed by glutamate N-acetyltransferase / amino-acid N-acetyltransferase: argJ (GBP346_A3687); amino-acid N-acetyltransferase: argA (GBP346_A2824).
2. N-Acetyl-L-glutamate => N-Acetyl-L-glutamate 5-phosphate. ATP + N-Acetyl-L-glutamate <=> ADP + N-Acetyl-L-glutamate 5-phosphate (R02649, EC 2.7.2.8). Catalysed by acetylglutamate kinase: GBP346_A0099.
3. N-Acetyl-L-glutamate 5-phosphate => N-Acetyl-L-glutamate 5-semialdehyde. N-Acetyl-L-glutamate 5-semialdehyde + Orthophosphate + NADP+ <=> N-Acetyl-L-glutamate 5-phosphate + NADPH + H+ (R03443, EC 1.2.1.38). Catalysed by N-acetyl-gamma-glutamyl-phosphate reductase: argC (GBP346_A3981).
4. N-Acetyl-L-glutamate 5-semialdehyde => N-Acetylornithine. N-Acetylornithine + 2-Oxoglutarate <=> N-Acetyl-L-glutamate 5-semialdehyde + L-Glutamate (R02283, EC 2.6.1.11). Catalysed by acetylornithine/N-succinyldiaminopimelate aminotransferase: GBP346_A0918.
5. N-Acetylornithine => L-Ornithine. N-Acetylornithine + H2O <=> Acetate + L-Ornithine (R00669, EC 3.5.1.16). Catalysed by acetylornithine deacetylase: argE (GBP346_A2473). Alternatively: N-Acetylornithine + L-Glutamate <=> L-Ornithine + N-Acetyl-L-glutamate (R02282, EC 2.3.1.35). Catalysed by glutamate N-acetyltransferase / amino-acid N-acetyltransferase: argJ.

## Glycolysis, core module involving three-carbon compounds (module M00002, complete in this genome)
1. Glycerone phosphate <=> D-Glyceraldehyde 3-phosphate. D-Glyceraldehyde 3-phosphate <=> Glycerone phosphate (R01015, EC 5.3.1.1). Catalysed by triosephosphate isomerase (TIM): tpiA (GBP346_A1311).
2. D-Glyceraldehyde 3-phosphate <=> 3-Phospho-D-glyceroyl phosphate. D-Glyceraldehyde 3-phosphate + Orthophosphate + NAD+ <=> 3-Phospho-D-glyceroyl phosphate + NADH + H+ (R01061, EC 1.2.1.12). Catalysed by glyceraldehyde 3-phosphate dehydrogenase (phosphorylating): gap (GBP346_A3611).
3. 3-Phospho-D-glyceroyl phosphate <=> 3-Phospho-D-glycerate. ATP + 3-Phospho-D-glycerate <=> ADP + 3-Phospho-D-glyceroyl phosphate (R01512, EC 2.7.2.3). Catalysed by phosphoglycerate kinase: pgk (GBP346_A0760).
4. 3-Phospho-D-glycerate <=> 2-Phospho-D-glycerate. 2-Phospho-D-glycerate <=> 3-Phospho-D-glycerate (R01518, EC 5.4.2.11). Catalysed by 2,3-bisphosphoglycerate-dependent phosphoglycerate mutase: GBP346_A0407; 2,3-bisphosphoglycerate-dependent phosphoglycerate mutase: GBP346_A3545.
5. 2-Phospho-D-glycerate <=> Phosphoenolpyruvate. 2-Phospho-D-glycerate <=> Phosphoenolpyruvate + H2O (R00658, EC 4.2.1.11). Catalysed by enolase 1/2/3: eno (GBP346_A2756).
6. Phosphoenolpyruvate => Pyruvate. ATP + Pyruvate <=> ADP + Phosphoenolpyruvate (R00200, EC 2.7.1.40). Catalysed by pyruvate kinase: pyk_1 (GBP346_A0762), pyk_2 (GBP346_B2838).

## Threonine biosynthesis, aspartate => homoserine => threonine (module M00018, complete in this genome)
1. L-Aspartate => 4-Phospho-L-aspartate. Reaction R00480 (GBP346_A2661), as in step 1 of module M00016.
2. 4-Phospho-L-aspartate => L-Aspartate 4-semialdehyde. Reaction R02291 (asd), as in step 2 of module M00016.
3. L-Aspartate 4-semialdehyde => L-Homoserine. L-Homoserine + NAD+ <=> L-Aspartate 4-semialdehyde + NADH + H+ (R01773, EC 1.1.1.3). Catalysed by homoserine dehydrogenase: GBP346_A2340. Alternatively: L-Homoserine + NADP+ <=> L-Aspartate 4-semialdehyde + NADPH + H+ (R01775, EC 1.1.1.3). Catalysed by homoserine dehydrogenase: GBP346_A2340.
4. L-Homoserine => O-Phospho-L-homoserine. ATP + L-Homoserine <=> ADP + O-Phospho-L-homoserine (R01771, EC 2.7.1.39). Catalysed by homoserine kinase type II: thrB (GBP346_B1858).
5. O-Phospho-L-homoserine => L-Threonine. O-Phospho-L-homoserine + H2O <=> L-Threonine + Orthophosphate (R01466, EC 4.2.3.1). Catalysed by threonine synthase: thrC (GBP346_A2339).

## Pentose phosphate pathway, non-oxidative phase, fructose-6P => ribose-5P (module M00007, complete in this genome)
1. D-Fructose 6-phosphate + D-Glyceraldehyde 3-phosphate <=> D-Erythrose 4-phosphate + D-Xylulose 5-phosphate (R01067, EC 2.2.1.1). Catalysed by transketolase: GBP346_A2637, GBP346_A2638, tkt (GBP346_A3612).
2. D-Erythrose 4-phosphate + D-Fructose 6-phosphate <=> Sedoheptulose 7-phosphate + D-Glyceraldehyde 3-phosphate. Sedoheptulose 7-phosphate + D-Glyceraldehyde 3-phosphate <=> D-Erythrose 4-phosphate + D-Fructose 6-phosphate (R08575, EC 2.2.1.2). Catalysed by transaldolase: tal (GBP346_A1194).
3. Sedoheptulose 7-phosphate + D-Glyceraldehyde 3-phosphate <=> D-Ribose 5-phosphate + D-Xylulose 5-phosphate (R01641, EC 2.2.1.1). Catalysed by transketolase: GBP346_A2637, GBP346_A2638, tkt.
4. D-Xylulose 5-phosphate <=> D-Ribulose 5-phosphate. D-Ribulose 5-phosphate <=> D-Xylulose 5-phosphate (R01529, EC 5.1.3.1). Catalysed by ribulose-phosphate 3-epimerase: rpe (GBP346_A3728).
5. D-Ribulose 5-phosphate <=> D-Ribose 5-phosphate. D-Ribose 5-phosphate <=> D-Ribulose 5-phosphate (R01056, EC 5.3.1.6). Catalysed by ribose 5-phosphate isomerase A: rpiA (GBP346_A1842); ribose 5-phosphate isomerase B: rpiB (GBP346_B3031).

## Serine biosynthesis, glycerate-3P => serine (module M00020, complete in this genome)
1. 3-Phospho-D-glycerate <=> 3-Phosphonooxypyruvate. 3-Phospho-D-glycerate + NAD+ <=> 3-Phosphonooxypyruvate + NADH + H+ (R01513, EC 1.1.1.95). Catalysed by D-3-phosphoglycerate dehydrogenase / 2-oxoglutarate reductase: GBP346_A0055, GBP346_A1360.
2. 3-Phosphonooxypyruvate <=> O-Phospho-L-serine. O-Phospho-L-serine + 2-Oxoglutarate <=> 3-Phosphonooxypyruvate + L-Glutamate (R04173, EC 2.6.1.52). Catalysed by phosphoserine aminotransferase: GBP346_A2634, serC (GBP346_A3066).
3. O-Phospho-L-serine => L-Serine. O-Phospho-L-serine + H2O <=> L-Serine + Orthophosphate (R00582, EC 3.1.3.3). Catalysed by phosphoserine phosphatase: serB (GBP346_A2265).

## Phenylalanine biosynthesis, chorismate => phenylpyruvate => phenylalanine (module M00024, complete in this genome)
1. Chorismate <=> Prephenate (R01715, EC 5.4.99.5). Catalysed by chorismate mutase: GBP346_A3143; chorismate mutase / prephenate dehydratase: pheA (GBP346_A3065).
2. Prephenate => Phenylpyruvate. Prephenate <=> Phenylpyruvate + H2O + CO2 (R01373, EC 4.2.1.51, 4.2.1.91). Catalysed by cyclohexadienyl dehydratase: GBP346_A4138; chorismate mutase / prephenate dehydratase: pheA.
3. Phenylpyruvate => L-Phenylalanine. L-Phenylalanine + 2-Oxoglutarate <=> Phenylpyruvate + L-Glutamate (R00694, EC 2.6.1.57, 2.6.1.9). Catalysed by histidinol-phosphate aminotransferase: hisC_1, GBP346_A2039, hisC_2, GBP346_B0303; aromatic-amino-acid transaminase: GBP346_B0437, GBP346_B2451, GBP346_B3179.

## Citrate cycle, first carbon oxidation, oxaloacetate => 2-oxoglutarate (module M00010, complete in this genome)
1. Oxaloacetate + Acetyl-CoA => Citrate. Citrate + CoA <=> Acetyl-CoA + H2O + Oxaloacetate (R00351, EC 2.3.3.1, 2.3.3.5). Catalysed by citrate synthase: GBP346_A0868, gltA (GBP346_B1747); 2-methylcitrate synthase: GBP346_B2963.
2. Citrate => Isocitrate. Citrate <=> cis-Aconitate + H2O (R01325, EC 4.2.1.3). Catalysed by aconitate hydratase A / 2-methylisocitrate dehydratase: acnA (GBP346_B1758). Then: Isocitrate <=> cis-Aconitate + H2O (R01900, EC 4.2.1.3). Catalysed by aconitate hydratase A / 2-methylisocitrate dehydratase: acnA. Alternatively: Citrate <=> Isocitrate (R01324, EC 4.2.1.3). Catalysed by aconitate hydratase A / 2-methylisocitrate dehydratase: acnA.
3. Isocitrate => 2-Oxoglutarate. Isocitrate + NADP+ <=> Oxalosuccinate + NADPH + H+ (R01899, EC 1.1.1.42). Catalysed by isocitrate dehydrogenase: icd (GBP346_A0885). Then: Oxalosuccinate <=> 2-Oxoglutarate + CO2 (R00268, EC 1.1.1.42). Catalysed by isocitrate dehydrogenase: icd. Alternatively: Isocitrate + NADP+ <=> 2-Oxoglutarate + CO2 + NADPH + H+ (R00267, EC 1.1.1.42). Catalysed by isocitrate dehydrogenase: icd.

## Proline biosynthesis, glutamate => proline (module M00015, complete in this genome)
1. L-Glutamate => L-Glutamyl 5-phosphate. ATP + L-Glutamate <=> ADP + L-Glutamyl 5-phosphate (R00239, EC 2.7.2.11). Catalysed by glutamate 5-kinase: proB (GBP346_A3671).
2. L-Glutamyl 5-phosphate => L-Glutamate 5-semialdehyde. L-Glutamate 5-semialdehyde + Orthophosphate + NADP+ <=> L-Glutamyl 5-phosphate + NADPH + H+ (R03313, EC 1.2.1.41). Catalysed by glutamate-5-semialdehyde dehydrogenase: proA (GBP346_A3592).
3. L-Glutamate 5-semialdehyde => (S)-1-Pyrroline-5-carboxylate. L-Glutamate 5-semialdehyde <=> (S)-1-Pyrroline-5-carboxylate + H2O (R03314). Non-enzymatic.
4. (S)-1-Pyrroline-5-carboxylate => L-Proline. L-Proline + NADP+ <=> (S)-1-Pyrroline-5-carboxylate + NADPH + H+ (R01251, EC 1.5.1.2). Catalysed by pyrroline-5-carboxylate reductase: proC (GBP346_A3478).

## Arginine biosynthesis, ornithine => arginine (module M00844, complete in this genome)
1. Carbamoyl phosphate + L-Ornithine => L-Citrulline. Carbamoyl phosphate + L-Ornithine <=> Orthophosphate + L-Citrulline (R01398, EC 2.1.3.3). Catalysed by ornithine carbamoyltransferase: argF_1 (GBP346_A0844), argF_2 (GBP346_A2011).
2. L-Citrulline + L-Aspartate => N-(L-Arginino)succinate. ATP + L-Citrulline + L-Aspartate <=> AMP + Diphosphate + N-(L-Arginino)succinate (R01954, EC 6.3.4.5). Catalysed by argininosuccinate synthase: argG_1 (GBP346_A0224), argG_2 (GBP346_A2042).
3. N-(L-Arginino)succinate => L-Arginine + Fumarate. N-(L-Arginino)succinate <=> Fumarate + L-Arginine (R01086, EC 4.3.2.1). Catalysed by argininosuccinate lyase: argH_1 (GBP346_A1059), argH_2 (GBP346_A2043), GBP346_A2048, GBP346_A2629.

## Methionine biosynthesis, aspartate => homoserine => methionine (module M00017, partly present)
1. L-Aspartate => 4-Phospho-L-aspartate. Reaction R00480 (GBP346_A2661), as in step 1 of module M00016.
2. 4-Phospho-L-aspartate => L-Aspartate 4-semialdehyde. Reaction R02291 (asd), as in step 2 of module M00016.
3. L-Aspartate 4-semialdehyde => L-Homoserine. Reaction R01773 (GBP346_A2340), as in step 3 of module M00018. Alternatively: Reaction R01775 (GBP346_A2340), as in step 3 of module M00018.
4. L-Homoserine => O-Succinyl-L-homoserine. Succinyl-CoA + L-Homoserine <=> CoA + O-Succinyl-L-homoserine (R01777, EC 2.3.1.46). Catalysed by homoserine O-acetyltransferase/O-succinyltransferase: metX (GBP346_A0096).
5. O-Succinyl-L-homoserine => L-Cystathionine. Reaction R03260. No gene is listed for this step.
6. From the product of step 3: L-Homoserine => O-Phospho-L-homoserine. Reaction R01771 (thrB), as in step 4 of module M00018.
7. O-Phospho-L-homoserine => L-Cystathionine. Reaction R13363. No gene is listed for this step.
8. L-Cystathionine => L-Homocysteine. L-Cystathionine + H2O <=> L-Homocysteine + Ammonia + Pyruvate (R01286, EC 4.4.1.13). Catalysed by cysteine-S-conjugate beta-lyase: metC (GBP346_A2266).
9. L-Homocysteine => L-Methionine. 5-Methyltetrahydrofolate + L-Homocysteine <=> Tetrahydrofolate + L-Methionine (R00946, EC 2.1.1.13). Catalysed by 5-methyltetrahydrofolate--homocysteine methyltransferase: metH (GBP346_A0340), GBP346_A0341. Alternatively: 5-Methyltetrahydropteroyltri-L-glutamate + L-Homocysteine <=> Tetrahydropteroyltri-L-glutamate + L-Methionine (R04405, EC 2.1.1.14). Catalysed by 5-methyltetrahydropteroyltriglutamate--homocysteine methyltransferase: metE (GBP346_A3125).

## Isoleucine biosynthesis, pyruvate => 2-oxobutanoate (module M00535, partly present)
1. Pyruvate => (R)-2-Methylmalate. Reaction R07399. No gene is listed for this step.
2. (R)-2-Methylmalate => 2-Methylmaleate. (R)-2-Methylmalate <=> 2-Methylmaleate + H2O (R03896, EC 4.2.1.35). Catalysed by 3-isopropylmalate/(R)-2-methylmalate dehydratase large subunit: leuC (GBP346_B1732); 3-isopropylmalate/(R)-2-methylmalate dehydratase small subunit: leuD (GBP346_B1731).
3. 2-Methylmaleate => D-erythro-3-Methylmalate. 2-Methylmaleate + H2O <=> D-erythro-3-Methylmalate (R03898, EC 4.2.1.35). Catalysed by 3-isopropylmalate/(R)-2-methylmalate dehydratase large subunit: leuC; 3-isopropylmalate/(R)-2-methylmalate dehydratase small subunit: leuD.
4. D-erythro-3-Methylmalate => 2-Oxobutanoate. 2-Oxobutanoate + CO2 + NADH + H+ <=> D-erythro-3-Methylmalate + NAD+ (R00994, EC 1.1.1.85). Catalysed by 3-isopropylmalate dehydrogenase: leuB (GBP346_B1730).

## Formaldehyde assimilation, ribulose monophosphate pathway (module M00345, partly present)
1. D-Ribulose 5-phosphate + Formaldehyde <=> D-arabino-Hex-3-ulose 6-phosphate. Reaction R05338. No gene is listed for this step.
2. D-arabino-Hex-3-ulose 6-phosphate <=> D-Fructose 6-phosphate. Reaction R05339. No gene is listed for this step.
3. D-Fructose 6-phosphate <=> D-Fructose 1,6-bisphosphate. ATP + D-Fructose 6-phosphate <=> ADP + D-Fructose 1,6-bisphosphate (R00756, EC 2.7.1.11). Catalysed by 6-phosphofructokinase 2: pfkB (GBP346_B2094).
4. D-Fructose 1,6-bisphosphate <=> D-Glyceraldehyde 3-phosphate. D-Fructose 1,6-bisphosphate <=> Glycerone phosphate + D-Glyceraldehyde 3-phosphate (R01068, EC 4.1.2.13). Catalysed by fructose-bisphosphate aldolase, class II: fba (GBP346_A0763).

## Further reactions
- N-Acetyl-L-citrulline => L-Citrulline. N-Acetyl-L-citrulline + H2O <=> Acetate + L-Citrulline (R09107, EC 3.5.1.16). Catalysed by acetylornithine deacetylase: argE.
- L-Threonine => 2-Oxobutanoate. L-Threonine <=> 2-Oxobutanoate + Ammonia (R00996, EC 4.3.1.19). Catalysed by threonine dehydratase: ilvA_1 (GBP346_A0590), GBP346_A2474, ilvA_2 (GBP346_B1056).
- L-Methionine => S-Adenosyl-L-methionine. Orthophosphate + Diphosphate + S-Adenosyl-L-methionine <=> ATP + L-Methionine + H2O (R00177, EC 2.5.1.6). Catalysed by S-adenosylmethionine synthetase: metK (GBP346_A0113).
- S-Adenosyl-L-homocysteine => S-Ribosyl-L-homocysteine. S-Adenosyl-L-homocysteine + H2O <=> S-Ribosyl-L-homocysteine + Adenine (R00194, EC 3.2.2.9). Catalysed by adenosylhomocysteine nucleosidase: mtnN (GBP346_A1716).
- 3-(4-Hydroxyphenyl)pyruvate => L-Tyrosine. L-Tyrosine + 2-Oxoglutarate <=> 3-(4-Hydroxyphenyl)pyruvate + L-Glutamate (R00734, EC 2.6.1.57, 2.6.1.9). Catalysed by histidinol-phosphate aminotransferase: hisC_1, GBP346_A2039, hisC_2, GBP346_B0303; aromatic-amino-acid transaminase: GBP346_B0437, GBP346_B2451, GBP346_B3179.
- Prephenate => L-Arogenate. Oxaloacetate + L-Arogenate <=> L-Aspartate + Prephenate (R01731, EC 2.6.1.57). Catalysed by aromatic-amino-acid transaminase: GBP346_B0437, GBP346_B2451, GBP346_B3179.
- L-Arogenate => L-Phenylalanine. L-Arogenate <=> L-Phenylalanine + H2O + CO2 (R00691, EC 4.2.1.51, 4.2.1.91). Catalysed by cyclohexadienyl dehydratase: GBP346_A4138; chorismate mutase / prephenate dehydratase: pheA.
- L-Serine => O-Acetyl-L-serine. L-Serine + Acetyl-CoA <=> O-Acetyl-L-serine + CoA (R00586, EC 2.3.1.30). Catalysed by serine O-acetyltransferase: GBP346_A2672, GBP346_B1149, GBP346_B2721.
- D-Ribose 5-phosphate => 5-Phospho-alpha-D-ribose 1-diphosphate. ATP + D-Ribose 5-phosphate <=> AMP + 5-Phospho-alpha-D-ribose 1-diphosphate (R01049, EC 2.7.6.1). Catalysed by ribose-phosphate pyrophosphokinase: GBP346_A0496.
- L-Aspartate 4-semialdehyde => L-2,4-Diaminobutanoate. L-Glutamate + L-Aspartate 4-semialdehyde <=> 2-Oxoglutarate + L-2,4-Diaminobutanoate (R06977, EC 2.6.1.76). Catalysed by diaminobutyrate-2-oxoglutarate transaminase: GBP346_A0443, GBP346_B1633.
- 3-Methyl-2-oxobutanoic acid => alpha-Isopropylmalate. alpha-Isopropylmalate + CoA <=> Acetyl-CoA + 3-Methyl-2-oxobutanoic acid + H2O (R01213, EC 2.3.3.13). Catalysed by 2-isopropylmalate synthase: GBP346_A0479, leuA (GBP346_A1302).
- alpha-Isopropylmalate => (2R,3S)-3-Isopropylmalate. (2R,3S)-3-Isopropylmalate <=> alpha-Isopropylmalate (R10170, EC 4.2.1.33). Catalysed by 3-isopropylmalate/(R)-2-methylmalate dehydratase large subunit: leuC; 3-isopropylmalate/(R)-2-methylmalate dehydratase small subunit: leuD.
- (2R,3S)-3-Isopropylmalate => 4-Methyl-2-oxopentanoate. (2R,3S)-3-Isopropylmalate + NAD+ <=> 4-Methyl-2-oxopentanoate + CO2 + NADH + H+ (R10052, EC 1.1.1.85). Catalysed by 3-isopropylmalate dehydrogenase: leuB.
- L-Aspartate => L-Asparagine. ATP + L-Aspartate + L-Glutamine + H2O <=> AMP + Diphosphate + L-Asparagine + L-Glutamate (R00578, EC 6.3.5.4). Catalysed by asparagine synthase (glutamine-hydrolysing): asnB_1 (GBP346_A0649), asnB_2 (GBP346_B0196), asnB_3 (GBP346_B2901).
- L-Glutamate => L-Glutamine. ATP + L-Glutamate + Ammonia <=> ADP + Orthophosphate + L-Glutamine (R00253, EC 6.3.1.2). Catalysed by glutamine synthetase: glnA (GBP346_A2814), GBP346_A2835, GBP346_B3310.
- L-Glutamine => L-Glutamate. 2 L-Glutamate + NADP+ <=> L-Glutamine + 2-Oxoglutarate + NADPH + H+ (R00114, EC 1.4.1.13). Catalysed by glutamate synthase (NADPH) large chain: gltB (GBP346_A3875); glutamate synthase (NADPH) small chain: GBP346_A3874.
- L-Threonine <=> Glycine. L-Threonine <=> Glycine + Acetaldehyde (R00751, EC 4.1.2.48). Catalysed by threonine aldolase: ltaE (GBP346_A2049), GBP346_B3009.
- Glycine <=> L-Serine. 5,10-Methylenetetrahydrofolate + Glycine + H2O <=> Tetrahydrofolate + L-Serine (R00945, EC 2.1.2.1). Catalysed by glycine hydroxymethyltransferase: glyA_1 (GBP346_A3374), glyA_2 (GBP346_B0015).
- L-Serine => Pyruvate. L-Serine <=> Pyruvate + Ammonia (R00220, EC 4.3.1.17, 4.3.1.19). Catalysed by L-serine dehydratase: GBP346_A4103, GBP346_B1272; threonine dehydratase: ilvA_1, GBP346_A2474, ilvA_2.
- 2-Oxoglutarate <=> L-Glutamate. L-Alanine + 2-Oxoglutarate <=> Pyruvate + L-Glutamate (R00258, EC 2.6.1.2). Catalysed by alanine-synthesizing transaminase: GBP346_A2341.
- (S)-1-Pyrroline-5-carboxylate => L-Proline. L-Proline + NAD+ <=> (S)-1-Pyrroline-5-carboxylate + NADH + H+ (R01248, EC 1.5.1.2). Catalysed by pyrroline-5-carboxylate reductase: proC.
- L-Phenylalanine => L-Tyrosine. Tetrahydrobiopterin + L-Phenylalanine + Oxygen <=> Dihydrobiopterin + L-Tyrosine + H2O (R01795, EC 1.14.16.1). Catalysed by phenylalanine-4-hydroxylase: phhA (GBP346_A4179).
- O-Acetyl-L-serine => S-Sulfo-L-cysteine. O-Acetyl-L-serine + Thiosulfate <=> S-Sulfo-L-cysteine + Acetate (R03132, EC 2.5.1.144). Catalysed by S-sulfo-L-cysteine synthase (O-acetyl-L-serine-dependent): cysM (GBP346_A3054).
- L-Histidinol => L-Histidine. L-Histidinol + 2 NAD+ + H2O <=> L-Histidine + 2 NADH + 2 H+ (R01158, EC 1.1.1.23). Catalysed by histidinol dehydrogenase: hisD.
- L-Leucine <=> 4-Methyl-2-oxopentanoate. L-Leucine + 2-Oxoglutarate <=> 4-Methyl-2-oxopentanoate + L-Glutamate (R01090, EC 2.6.1.42). Catalysed by branched-chain amino acid aminotransferase: ilvE_1, ilvE_2.

## Modules complete in this genome
- Valine/isoleucine biosynthesis, pyruvate => valine / 2-oxobutanoate => isoleucine (M00019)
- Serine biosynthesis, glycerate-3P => serine (M00020)
- Shikimate pathway, phosphoenolpyruvate + erythrose-4P => chorismate (M00022)
- Tryptophan biosynthesis, chorismate => tryptophan (M00023)
- Phenylalanine biosynthesis, chorismate => phenylpyruvate => phenylalanine (M00024)
- Histidine biosynthesis, PRPP => histidine (M00026)
- Ornithine biosynthesis, glutamate => ornithine (M00028)
- Citrate cycle, first carbon oxidation, oxaloacetate => 2-oxoglutarate (M00010)
- Glycolysis, core module involving three-carbon compounds (M00002)
- PRPP biosynthesis, ribose-5P => PRPP (M00005)
- Pentose phosphate pathway, non-oxidative phase, fructose-6P => ribose-5P (M00007)
- Proline biosynthesis, glutamate => proline (M00015)
- Lysine biosynthesis, succinyl-DAP pathway, aspartate => lysine (M00016)
- Threonine biosynthesis, aspartate => homoserine => threonine (M00018)
- Isoleucine biosynthesis, threonine => 2-oxobutanoate => isoleucine (M00570)
- Leucine biosynthesis, 2-oxoisovalerate => 2-oxoisocaproate (M00432)
- Arginine biosynthesis, ornithine => arginine (M00844)
